# Microbial metabolism in diverse environments - Bradyrhizobium sp. C-145 (part 2 of 3)
KEGG pathway braz01120
Organism: Bradyrhizobium sp. C-145 (Prokaryotes > Bacteria > Alphaproteobacteria > Bradyrhizobium)
Genes are placed on KEGG's reference pathway by orthology. The organism may not use every step.

## Further reactions
Oxaloacetate + Acetyl-CoA <=> Citrate. Citrate + CoA <=> Acetyl-CoA + H2O + Oxaloacetate (R00351, EC 2.3.3.1). Catalysed by citrate synthase: gltA (LRP30_21840), LRP30_43035, LRP30_43040.
Isocitrate <=> Oxalosuccinate. Isocitrate + NADP+ <=> Oxalosuccinate + NADPH + H+ (R01899, EC 1.1.1.42). Catalysed by isocitrate dehydrogenase: LRP30_26470.
Oxalosuccinate <=> 2-Oxoglutarate. Oxalosuccinate <=> 2-Oxoglutarate + CO2 (R00268, EC 1.1.1.42). Catalysed by isocitrate dehydrogenase: LRP30_26470.
2-Oxoglutarate <=> L-Glutamate. L-Glutamate + NADP+ + H2O <=> 2-Oxoglutarate + Ammonia + NADPH + H+ (R00248, EC 1.4.1.13, 1.4.1.3). Catalysed by glutamate dehydrogenase (NAD(P)+): LRP30_33325; glutamate synthase (NADPH) large chain: gltB (LRP30_04470); glutamate synthase (NADPH) small chain: LRP30_04465.
5-Oxopentanoate <=> Glutarate. 5-Oxopentanoate + NAD+ + H2O <=> Glutarate + NADH + H+ (R02401, EC 1.2.1.20). Catalysed by succinate-semialdehyde dehydrogenase / glutarate-semialdehyde dehydrogenase: LRP30_04595, LRP30_14545, LRP30_15695, LRP30_44000.
Glutaryl-CoA <=> Crotonoyl-CoA. Glutaryl-CoA + Electron-transferring flavoprotein <=> Crotonoyl-CoA + Reduced electron-transferring flavoprotein + CO2 (R02488, EC 1.3.8.6). Catalysed by glutaryl-CoA dehydrogenase: LRP30_11085, LRP30_41820.
D-Lysine <=> 6-Amino-2-oxohexanoate (R13034). Catalysed by D-lysine oxidase: LRP30_18955.
2-Oxoadipate <=> (R)-2-Hydroxyglutarate. 2-Oxoadipate + Oxygen <=> (R)-2-Hydroxyglutarate + CO2 (R13011, EC 1.13.11.93). Catalysed by 2-oxoadipate dioxygenase/decarboxylase: LRP30_32660.
trans-Cinnamate <=> cis-3-(3-Carboxyethenyl)-3,5-cyclohexadiene-1,2-diol. trans-Cinnamate + Oxygen + NADH + H+ <=> cis-3-(3-Carboxyethenyl)-3,5-cyclohexadiene-1,2-diol + NAD+ (R06783, EC 1.14.12.19). Catalysed by 3-phenylpropionate/trans-cinnamate dioxygenase ferredoxin reductase component: LRP30_12070.
trans-3-Hydroxycinnamate <=> trans-2,3-Dihydroxycinnamate. trans-3-Hydroxycinnamate + Oxygen + NADH + H+ <=> trans-2,3-Dihydroxycinnamate + H2O + NAD+ (R06787, EC 1.14.13.127). Catalysed by 3-(3-hydroxy-phenyl)propionate hydroxylase: LRP30_01485, LRP30_23855, LRP30_35710.
5,10-Methylenetetrahydromethanopterin <=> 5-Methyl-5,6,7,8-tetrahydromethanopterin. 5,10-Methylenetetrahydromethanopterin + Reduced coenzyme F420 <=> 5-Methyl-5,6,7,8-tetrahydromethanopterin + Coenzyme F420 (R04464, EC 1.5.98.2). Catalysed by 5,10-methylenetetrahydromethanopterin reductase: LRP30_33355, LRP30_33475.
Acetate <=> Acetyl-CoA. ATP + Acetate + CoA <=> AMP + Diphosphate + Acetyl-CoA (R00235, EC 6.2.1.1). Catalysed by acetyl-CoA synthetase: acs (LRP30_00310), acs (LRP30_07745), LRP30_17145, LRP30_34145.
10-Formyltetrahydrofolate <=> 5,10-Methenyltetrahydrofolate. 5,10-Methenyltetrahydrofolate + H2O <=> 10-Formyltetrahydrofolate + H+ (R01655, EC 3.5.4.9). Catalysed by methylenetetrahydrofolate dehydrogenase (NADP+) / methenyltetrahydrofolate cyclohydrolase: folD (LRP30_00445), folD (LRP30_32740).
5,10-Methenyltetrahydrofolate <=> 5,10-Methylenetetrahydrofolate. 5,10-Methylenetetrahydrofolate + NADP+ <=> 5,10-Methenyltetrahydrofolate + NADPH (R01220, EC 1.5.1.5). Catalysed by methylenetetrahydrofolate dehydrogenase (NADP+) / methenyltetrahydrofolate cyclohydrolase: folD.
5,10-Methylenetetrahydrofolate <=> 5-Methyltetrahydrofolate. 5-Methyltetrahydrofolate + NAD+ <=> 5,10-Methylenetetrahydrofolate + NADH + H+ (R07168, EC 1.5.1.54). Catalysed by methylenetetrahydrofolate reductase (NADH): metF (LRP30_39220).
(2R)-3-Sulfolactate <=> 3-Sulfopyruvate. (2R)-3-Sulfolactate + NAD+ <=> 3-Sulfopyruvate + NADH + H+ (R07136, EC 1.1.1.37). Catalysed by malate dehydrogenase: mdh.
D-Galactonate <=> 2-Dehydro-3-deoxy-D-galactonate. D-Galactonate <=> 2-Dehydro-3-deoxy-D-galactonate + H2O (R03033, EC 4.2.1.6). Catalysed by galactonate dehydratase: LRP30_23815.
2-Hydroxy-5-carboxymethylmuconate semialdehyde <=> 5-Carboxymethyl-2-hydroxymuconate. 2-Hydroxy-5-carboxymethylmuconate semialdehyde + NAD+ + H2O <=> 5-Carboxymethyl-2-hydroxymuconate + NADH + H+ (R04418, EC 1.2.1.60). Catalysed by 5-carboxymethyl-2-hydroxymuconic-semialdehyde dehydrogenase: hpaE (LRP30_08610).
5-Carboxymethyl-2-hydroxymuconate <=> 5-Carboxy-2-oxohept-3-enedioate (R04379, EC 5.3.3.10). Catalysed by 5-carboxymethyl-2-hydroxymuconate isomerase: LRP30_12690.
L-Xylulose 5-phosphate <=> L-Ribulose 5-phosphate. L-Ribulose 5-phosphate <=> L-Xylulose 5-phosphate (R03244, EC 5.1.3.22). Catalysed by L-ribulose-5-phosphate 3-epimerase: LRP30_27545.
3-Oxopropanoate <=> Acetyl-CoA. 3-Oxopropanoate + CoA + NAD+ <=> Acetyl-CoA + CO2 + NADH + H+ (R00705, EC 1.2.1.18, 1.2.1.27). Catalysed by malonate-semialdehyde dehydrogenase (acetylating) / methylmalonate-semialdehyde dehydrogenase: LRP30_17125, LRP30_41130, LRP30_41210.
3-Oxopropanoate <=> Acetyl-CoA. 3-Oxopropanoate + CoA + NADP+ <=> Acetyl-CoA + CO2 + NADPH + H+ (R00706, EC 1.2.1.18). Catalysed by malonate-semialdehyde dehydrogenase (acetylating) / methylmalonate-semialdehyde dehydrogenase: LRP30_17125, LRP30_41130, LRP30_41210.
D-Fructose 6-phosphate <=> D-Fructose 1,6-bisphosphate. ATP + D-Fructose 6-phosphate <=> ADP + D-Fructose 1,6-bisphosphate (R00756, EC 2.7.1.11). Catalysed by ATP-dependent phosphofructokinase / diphosphate-dependent phosphofructokinase: LRP30_19380.
Oxaloacetate <=> Phosphoenolpyruvate. ATP + Oxaloacetate <=> ADP + Phosphoenolpyruvate + CO2 (R00341, EC 4.1.1.49). Catalysed by phosphoenolpyruvate carboxykinase (ATP): LRP30_42340.
Methanol <=> Formaldehyde. Methanol + 2 Ferricytochrome cL <=> Formaldehyde + 2 Ferrocytochrome cL + 2 H+ (R01146, EC 1.1.2.10). Catalysed by lanthanide-dependent methanol dehydrogenase: LRP30_28655.
Thiosulfate <=> Sulfate. Thiosulfate + 5 H2O + 8 Ferricytochrome c <=> 2 Sulfate + 8 Ferrocytochrome c + 10 H+ (R10151). Catalysed by L-cysteine S-thiosulfotransferase: soxA (LRP30_02020), soxA (LRP30_11535); L-cysteine S-thiosulfotransferase: soxX (LRP30_02035), soxX (LRP30_11550); S-sulfosulfanyl-L-cysteine sulfohydrolase: soxB (LRP30_02010); sulfane dehydrogenase subunit SoxC: soxC (LRP30_21235); sulfur-oxidizing protein SoxY: soxY (LRP30_02030), LRP30_11545, LRP30_28575; sulfur-oxidizing protein SoxZ: soxZ (LRP30_02025), soxZ (LRP30_11540); S-disulfanyl-L-cysteine oxidoreductase SoxD: LRP30_21230.
Hydrogen sulfide <=> Sulfur. Hydrogen sulfide + 2 Ferricytochrome c <=> Sulfur + 2 Ferrocytochrome c + 2 H+ (R09499, EC 1.8.2.3). Catalysed by sulfide dehydrogenase [flavocytochrome c] flavoprotein chain: LRP30_11555.
Acetaldehyde <=> Acetate. Acetaldehyde + NAD+ + H2O <=> Acetate + NADH + H+ (R00710, EC 1.2.1.3). Catalysed by aldehyde dehydrogenase (NAD+): LRP30_04780, LRP30_11995, LRP30_15380, LRP30_15780, LRP30_34365.
Acetate <=> Acetyl-CoA. ATP + Acetate + CoA <=> ADP + Acetyl-CoA + Orthophosphate (R00229, EC 6.2.1.13). Catalysed by acetate---CoA ligase (ADP-forming): LRP30_15275.
Acetaldehyde <=> Acetate. Acetaldehyde + NADP+ + H2O <=> Acetate + NADPH + H+ (R00711, EC 1.2.1.-). Catalysed by aldehyde dehydrogenase: LRP30_21510.
Acetylene <=> Ethylene. Acetylene + Reduced ferredoxin + 2 H+ + ATP + H2O <=> Ethylene + Oxidized ferredoxin + ADP + Orthophosphate (R05496, EC 1.18.6.1). Catalysed by nitrogenase molybdenum-iron protein alpha chain: nifD (LRP30_06790); nitrogenase iron protein NifH: nifH (LRP30_06930); nitrogenase molybdenum-iron protein beta chain: nifK (LRP30_06795).
Glycolate <=> Glyoxylate. Glycolate + NADP+ <=> Glyoxylate + NADPH + H+ (R00465, EC 1.1.1.79). Catalysed by glyoxylate/hydroxypyruvate reductase: LRP30_15685, LRP30_35650, LRP30_38470.
Glycolate <=> Glyoxylate. Glycolate + Oxygen <=> Glyoxylate + Hydrogen peroxide (R00475, EC 1.1.3.15). Catalysed by glycolate dehydrogenase FAD-linked subunit: LRP30_05035; glycolate dehydrogenase FAD-binding subunit: LRP30_05045; glycolate dehydrogenase iron-sulfur subunit: glcF (LRP30_05050).
Glycolate <=> Glyoxylate. Glycolate + Acceptor <=> Glyoxylate + Reduced acceptor (R00476, EC 1.1.99.14). Catalysed by glycolate dehydrogenase FAD-linked subunit: LRP30_05035; glycolate dehydrogenase FAD-binding subunit: LRP30_05045; glycolate dehydrogenase iron-sulfur subunit: glcF.
Glycolate <=> Glyoxylate. Glycolate + NAD+ <=> Glyoxylate + NADH + H+ (R00717, EC 1.1.1.26). Catalysed by glyoxylate reductase: LRP30_44200.
Fumarate + Acetoacetate <=> 4-Fumarylacetoacetate. Acetoacetate + Fumarate <=> 4-Fumarylacetoacetate + H2O (R01364, EC 3.7.1.2). Catalysed by fumarylacetoacetase: fahA (LRP30_01505).
(S)-Malate <=> Glyoxylate. (S)-Malate + CoA <=> Acetyl-CoA + H2O + Glyoxylate (R00472, EC 2.3.3.9). Catalysed by malate synthase: LRP30_38945.
Pyruvate <=> Phosphoenolpyruvate. ATP + Pyruvate <=> ADP + Phosphoenolpyruvate (R00200, EC 2.7.1.40). Catalysed by pyruvate kinase: pyk (LRP30_38285).
Phosphoenolpyruvate <=> 3-Phosphonopyruvate (R00661, EC 5.4.2.9). Catalysed by phosphoenolpyruvate phosphomutase: aepX (LRP30_31375), aepX (LRP30_31545).
Phosphoenolpyruvate <=> Enolpyruvoyl-2-diphospho-5'-guanosine. Phosphoenolpyruvate + GTP <=> Enolpyruvoyl-2-diphospho-5'-guanosine + Diphosphate (R12646, EC 2.7.7.105). Catalysed by 2-phospho-L-lactate/phosphoenolpyruvate guanylyltransferase: cofC.
Enolpyruvoyl-2-diphospho-5'-guanosine + 7,8-Didemethyl-8-hydroxy-5-deazariboflavin <=> Dehydro coenzyme F420-0. Enolpyruvoyl-2-diphospho-5'-guanosine + 7,8-Didemethyl-8-hydroxy-5-deazariboflavin <=> GMP + Dehydro coenzyme F420-0 (R12648, EC 2.7.8.28). Catalysed by LPPG:FO 2-phospho-L-lactate transferase: cofD.
Pyruvate <=> Acetyl-CoA. Pyruvate + CoA + NAD+ <=> Acetyl-CoA + CO2 + NADH + H+ (R00209, EC 1.2.1.104). Catalysed by pyruvate dehydrogenase E1 component subunit alpha: pdhA (LRP30_21505); pyruvate dehydrogenase E1 component subunit beta: LRP30_21500; pyruvate dehydrogenase E1 component: LRP30_11990, aceE (LRP30_15810); dihydrolipoyl dehydrogenase: lpdA (LRP30_00950), lpdA (LRP30_15335), lpdA (LRP30_15820), lpdA (LRP30_21475); pyruvate dehydrogenase E2 component (dihydrolipoyllysine-residue acetyltransferase): LRP30_15815, LRP30_21485.
Pyruvate + Succinate semialdehyde <=> 2,4-Dihydroxyhept-2-enedioate. Succinate semialdehyde + Pyruvate <=> 2,4-Dihydroxyhept-2-enedioate (R01647, EC 4.1.2.52). Catalysed by 4-hydroxy-2-oxoheptanedioate aldolase: LRP30_12705, LRP30_26280.
Succinate semialdehyde <=> Succinate. Succinate semialdehyde + NAD+ + H2O <=> Succinate + NADH + H+ (R00713, EC 1.2.1.16). Catalysed by succinate-semialdehyde dehydrogenase / glutarate-semialdehyde dehydrogenase: LRP30_04595, LRP30_14545, LRP30_15695, LRP30_44000.
Succinate semialdehyde <=> Succinate. Succinate semialdehyde + NADP+ + H2O <=> Succinate + NADPH + H+ (R00714, EC 1.2.1.16, 1.2.1.79). Catalysed by succinate-semialdehyde dehydrogenase / glutarate-semialdehyde dehydrogenase: LRP30_04595, LRP30_14545, LRP30_15695, LRP30_44000.
(S)-3-Hydroxybutanoyl-CoA <=> Acetoacetyl-CoA. (S)-3-Hydroxybutanoyl-CoA + NADP+ <=> Acetoacetyl-CoA + NADPH + H+ (R01976, EC 1.1.1.157). Catalysed by 3-hydroxybutyryl-CoA dehydrogenase: LRP30_03920, LRP30_27990, LRP30_28705.
3-Methyl-cis,cis-hexadienedioate <=> 3-Methylmuconolactone (R09229, EC 5.5.1.1). Catalysed by muconate cycloisomerase: LRP30_02270.
L-Glutamate <=> L-Glutamine. 2 L-Glutamate + NADP+ <=> L-Glutamine + 2-Oxoglutarate + NADPH + H+ (R00114, EC 1.4.1.13). Catalysed by glutamate synthase (NADPH) large chain: gltB; glutamate synthase (NADPH) small chain: LRP30_04465.
L-Glutamate <=> 2-Oxoglutarate. L-Glutamate + NAD+ + H2O <=> 2-Oxoglutarate + Ammonia + NADH + H+ (R00243, EC 1.4.1.2, 1.4.1.3). Catalysed by glutamate dehydrogenase (NAD(P)+): LRP30_33325; glutamate dehydrogenase: LRP30_02495.
2-Oxoglutarate <=> Succinyl-CoA. 2-Oxoglutarate + CoA + NAD+ <=> Succinyl-CoA + CO2 + NADH + H+ (R08549, EC 1.2.1.105). Catalysed by 2-oxoglutarate dehydrogenase E1 component: LRP30_00935; dihydrolipoyl dehydrogenase: lpdA; 2-oxoglutarate dehydrogenase E2 component (dihydrolipoamide succinyltransferase): odhB (LRP30_00940).
4-Aminobutanoate <=> Succinate semialdehyde. 4-Aminobutanoate + Pyruvate <=> Succinate semialdehyde + L-Alanine (R10178, EC 2.6.1.96). Catalysed by 4-aminobutyrate---pyruvate transaminase: LRP30_18185.
L-Glutamate <=> L-Glutamyl-tRNA(Glu). tRNA(Glu) + L-Glutamate + ATP <=> L-Glutamyl-tRNA(Glu) + Diphosphate + AMP (R05578, EC 6.1.1.17). Catalysed by glutamyl-tRNA synthetase: gltX (LRP30_21835).
(S)-4-Amino-5-oxopentanoate <=> 5-Aminolevulinate. 5-Aminolevulinate <=> (S)-4-Amino-5-oxopentanoate (R02272, EC 5.4.3.8). Catalysed by glutamate-1-semialdehyde 2,1-aminomutase: LRP30_35295.
5-Aminolevulinate <=> Porphobilinogen. 2 5-Aminolevulinate <=> Porphobilinogen + 2 H2O (R00036, EC 4.2.1.24). Catalysed by porphobilinogen synthase: hemB (LRP30_22755).
Porphobilinogen <=> Hydroxymethylbilane. 4 Porphobilinogen + H2O <=> Hydroxymethylbilane + 4 Ammonia (R00084, EC 2.5.1.61). Catalysed by hydroxymethylbilane synthase: hemC (LRP30_09820).
Hydroxymethylbilane <=> Uroporphyrinogen III. Hydroxymethylbilane <=> Uroporphyrinogen III + H2O (R03165, EC 4.2.1.75). Catalysed by uroporphyrinogen-III synthase: LRP30_00345, LRP30_27440.
Uroporphyrinogen III <=> Precorrin 2. 2 S-Adenosyl-L-methionine + Uroporphyrinogen III <=> 2 S-Adenosyl-L-homocysteine + Precorrin 2 (R03194, EC 2.1.1.107). Catalysed by uroporphyrin-III C-methyltransferase / precorrin-2 dehydrogenase / sirohydrochlorin ferrochelatase: cysG (LRP30_38930); uroporphyrin-III C-methyltransferase: cobA (LRP30_14510).
Precorrin 2 <=> Sirohydrochlorin. Precorrin 2 + NAD+ <=> Sirohydrochlorin + NADH + H+ (R03947, EC 1.3.1.76). Catalysed by uroporphyrin-III C-methyltransferase / precorrin-2 dehydrogenase / sirohydrochlorin ferrochelatase: cysG.
Isocitrate <=> Glyoxylate. Isocitrate <=> Succinate + Glyoxylate (R00479, EC 4.1.3.1). Catalysed by isocitrate/methylisocitrate lyase: LRP30_10105.
3-Phospho-D-glycerate <=> 3-Phosphonooxypyruvate. 3-Phospho-D-glycerate + NAD+ <=> 3-Phosphonooxypyruvate + NADH + H+ (R01513, EC 1.1.1.95). Catalysed by D-3-phosphoglycerate dehydrogenase / 2-oxoglutarate reductase: serA (LRP30_02600), serA (LRP30_05740), LRP30_12455, LRP30_14010, LRP30_15180, LRP30_20360, LRP30_34890, LRP30_37990.
D-Fructose 6-phosphate <=> D-Erythrose 4-phosphate. D-Fructose 6-phosphate + Orthophosphate <=> Acetyl phosphate + D-Erythrose 4-phosphate + H2O (R00761, EC 4.1.2.22). Catalysed by xylulose-5-phosphate/fructose-6-phosphate phosphoketolase: LRP30_10515.
D-Fructose 6-phosphate <=> D-Fructose 1,6-bisphosphate. Diphosphate + D-Fructose 6-phosphate <=> Orthophosphate + D-Fructose 1,6-bisphosphate (R00764, EC 2.7.1.90). Catalysed by ATP-dependent phosphofructokinase / diphosphate-dependent phosphofructokinase: LRP30_19380.
D-Ribose 5-phosphate <=> 5-Phospho-alpha-D-ribose 1-diphosphate. ATP + D-Ribose 5-phosphate <=> AMP + 5-Phospho-alpha-D-ribose 1-diphosphate (R01049, EC 2.7.6.1). Catalysed by ribose-phosphate pyrophosphokinase: LRP30_05485, prs (LRP30_43360).
D-Lysine <=> 6-Amino-2-oxohexanoate. D-Lysine + 2-Oxo acid <=> 6-Amino-2-oxohexanoate + D-Amino acid (R02851, EC 2.6.1.21). Catalysed by D-alanine transaminase: LRP30_04830.
L-Serine <=> O-Acetyl-L-serine. L-Serine + Acetyl-CoA <=> O-Acetyl-L-serine + CoA (R00586, EC 2.3.1.30). Catalysed by serine O-acetyltransferase: cysE (LRP30_25725).
Hydrogen sulfide + O-Acetyl-L-serine <=> Acetate + L-Cysteine. O-Acetyl-L-serine + Hydrogen sulfide <=> L-Cysteine + Acetate (R00897, EC 2.5.1.47). Catalysed by cysteine synthase: LRP30_19855, cysK (LRP30_20705).
L-Serine <=> 5,10-Methylenetetrahydromethanopterin. L-Serine + 5,6,7,8-Tetrahydromethanopterin <=> 5,10-Methylenetetrahydromethanopterin + Glycine + H2O (R09099, EC 2.1.2.1). Catalysed by glycine hydroxymethyltransferase: LRP30_22730.
2-Phospho-D-glycerate <=> 3-Phospho-D-glycerate (R01518, EC 5.4.2.11). Catalysed by 2,3-bisphosphoglycerate-dependent phosphoglycerate mutase: LRP30_44630.
alpha-D-Glucose 6-phosphate <=> beta-D-Fructose 6-phosphate (R02740, EC 5.3.1.9). Catalysed by transaldolase / glucose-6-phosphate isomerase: LRP30_35905.
Homogentisate <=> 4-Maleylacetoacetate. Homogentisate + Oxygen <=> 4-Maleylacetoacetate (R02519, EC 1.13.11.5). Catalysed by homogentisate 1,2-dioxygenase: hmgA (LRP30_01500).
4-Maleylacetoacetate <=> 4-Fumarylacetoacetate (R03181, EC 5.2.1.2). Catalysed by maleylacetoacetate isomerase: maiA (LRP30_42655).
Benzene-1,2,4-triol <=> 2-Maleylacetate. Benzene-1,2,4-triol + Oxygen <=> 2-Maleylacetate (R03891, EC 1.13.11.37). Catalysed by hydroxyquinol 1,2-dioxygenase: LRP30_11910, LRP30_14605.
Benzene-1,2,4-triol <=> 3-Hydroxy-cis,cis-muconate. Benzene-1,2,4-triol + Oxygen <=> 3-Hydroxy-cis,cis-muconate (R04061, EC 1.13.11.37). Catalysed by hydroxyquinol 1,2-dioxygenase: LRP30_11910, LRP30_14605.
2,5-Dihydroxybenzoate <=> Maleylpyruvate. 2,5-Dihydroxybenzoate + Oxygen <=> Maleylpyruvate (R02656, EC 1.13.11.4). Catalysed by gentisate 1,2-dioxygenase: LRP30_14895, gtdA (LRP30_42660).
3-Fumarylpyruvate <=> Fumarate + Pyruvate. 3-Fumarylpyruvate + H2O <=> Fumarate + Pyruvate (R01085, EC 3.7.1.20). Catalysed by fumarylpyruvate hydrolase: LRP30_27325.
4-Hydroxybenzoate <=> Phenol. 4-Hydroxybenzoate <=> Phenol + CO2 (R01238, EC 4.1.1.61). Catalysed by flavin prenyltransferase: LRP30_04680.
Phenol <=> Catechol. Phenol + Oxygen + NADPH + H+ <=> Catechol + NADP+ + H2O (R00815, EC 1.14.13.7). Catalysed by phenol 2-monooxygenase (NADPH): LRP30_18675.
3,4-Dihydroxybenzoate <=> 3-Carboxy-cis,cis-muconate. 3,4-Dihydroxybenzoate + Oxygen <=> 3-Carboxy-cis,cis-muconate (R01631, EC 1.13.11.3). Catalysed by protocatechuate 3,4-dioxygenase, alpha subunit: pcaG (LRP30_01605), pcaG (LRP30_08890); protocatechuate 3,4-dioxygenase, beta subunit: pcaH (LRP30_01600), pcaH (LRP30_08885).
Formate <=> CO2. Formate + NAD+ <=> H+ + CO2 + NADH (R00519, EC 1.17.1.9). Catalysed by formate dehydrogenase major subunit: fdhF (LRP30_08785), fdhF (LRP30_13800), LRP30_15110, LRP30_37465; formate dehydrogenase iron-sulfur subunit: LRP30_13805, fdh3B (LRP30_15115), fdh3B (LRP30_37460); formate dehydrogenase subunit delta: LRP30_13790; formate dehydrogenase subunit gamma: LRP30_13810, LRP30_15120, LRP30_37455; formate dehydrogenase beta subunit: LRP30_08780.
4-Hydroxybenzoate <=> 3,4-Dihydroxybenzoate. 4-Hydroxybenzoate + Oxygen + NADPH + H+ <=> 3,4-Dihydroxybenzoate + NADP+ + H2O (R01298, EC 1.14.13.2). Catalysed by p-hydroxybenzoate 3-monooxygenase: pobA (LRP30_08910), pobA (LRP30_39425).
4-Hydroxybenzoate <=> 4-Hydroxybenzoyl-CoA. ATP + 4-Hydroxybenzoate + CoA <=> AMP + Diphosphate + 4-Hydroxybenzoyl-CoA (R01300, EC 6.2.1.27). Catalysed by 4-hydroxybenzoate-CoA ligase: LRP30_42145.
Benzoyl-CoA <=> 2,3-Epoxy-2,3-dihydrobenzoyl-CoA. Benzoyl-CoA + NADPH + H+ + Oxygen <=> 2,3-Epoxy-2,3-dihydrobenzoyl-CoA + NADP+ + H2O (R09555, EC 1.14.13.208). Catalysed by benzoyl-CoA 2,3-epoxidase subunit B: boxB (LRP30_42130).
4-Hydroxybenzoate <=> 4-Hydroxybenzoyl-CoA. 4-Hydroxybenzoyl-CoA + H2O <=> 4-Hydroxybenzoate + CoA (R01301, EC 3.1.2.23). Catalysed by 4-hydroxybenzoyl-CoA thioesterase: LRP30_14905, LRP30_39465.
Benzoate <=> Benzoyl-CoA. ATP + Benzoate + CoA <=> AMP + Diphosphate + Benzoyl-CoA (R01422, EC 6.2.1.25). Catalysed by 4-hydroxybenzoate-CoA ligase: LRP30_42145.
3-Hydroxybenzoate <=> 2,5-Dihydroxybenzoate. 3-Hydroxybenzoate + Oxygen + NADH + H+ <=> 2,5-Dihydroxybenzoate + NAD+ + H2O (R02589, EC 1.14.13.24). Catalysed by 3-hydroxybenzoate 6-monooxygenase: LRP30_11855.
2,3-Dihydroxytoluene <=> 2-Hydroxy-6-keto-2,4-heptadienoate. 2,3-Dihydroxytoluene + Oxygen <=> 2-Hydroxy-6-keto-2,4-heptadienoate (R04089, EC 1.13.11.2). Catalysed by catechol 2,3-dioxygenase: LRP30_02060, LRP30_07900.
6-Hydroxynicotinate <=> 6-Oxo-1,4,5,6-tetrahydronicotinate. 6-Hydroxynicotinate + Reduced ferredoxin <=> 6-Oxo-1,4,5,6-tetrahydronicotinate + Oxidized ferredoxin (R03164, EC 1.3.7.1). Catalysed by 6-hydroxynicotinate reductase: LRP30_16535.
6-Oxo-1,4,5,6-tetrahydronicotinate <=> 2-Formylglutarate. 6-Oxo-1,4,5,6-tetrahydronicotinate + 2 H2O <=> 2-Formylglutarate + Ammonia (R07984, EC 3.5.2.18). Catalysed by enamidase: LRP30_16575.
Formaldehyde <=> S-(Hydroxymethyl)glutathione. Glutathione + Formaldehyde <=> S-(Hydroxymethyl)glutathione (R06982, EC 4.4.1.22). Catalysed by S-(hydroxymethyl)glutathione synthase: gfa (LRP30_28670).
S-(Hydroxymethyl)glutathione <=> S-Formylglutathione. S-(Hydroxymethyl)glutathione + NAD+ <=> S-Formylglutathione + NADH + H+ (R06983, EC 1.1.1.284). Catalysed by S-(hydroxymethyl)glutathione dehydrogenase / alcohol dehydrogenase: LRP30_28665, LRP30_39725.
S-Formylglutathione <=> Formate. S-Formylglutathione + H2O <=> Formate + Glutathione (R00527, EC 3.1.2.12). Catalysed by S-formylglutathione hydrolase: fghA (LRP30_28520).
N-Methyl-L-glutamate <=> Formaldehyde. N-Methyl-L-glutamate + Acceptor + H2O <=> L-Glutamate + Formaldehyde + Reduced acceptor (R00609, EC 1.5.99.5). Catalysed by methylglutamate dehydrogenase subunit A: LRP30_32730; methylglutamate dehydrogenase subunit B: LRP30_32725; methylglutamate dehydrogenase subunit C: LRP30_32720; methylglutamate dehydrogenase subunit D: LRP30_32715.
3-Cresol <=> 2,3-Dihydroxytoluene. 3-Cresol + Oxygen + NADPH + H+ <=> 2,3-Dihydroxytoluene + NADP+ + H2O (R03566, EC 1.14.13.7). Catalysed by phenol 2-monooxygenase (NADPH): LRP30_18675.
D-Gluconic acid <=> 6-Phospho-D-gluconate. ATP + D-Gluconic acid <=> ADP + 6-Phospho-D-gluconate (R01737, EC 2.7.1.12). Catalysed by gluconokinase: LRP30_35925.
D-Gluconic acid <=> 2-Keto-D-gluconic acid. D-Gluconic acid + FAD <=> 2-Keto-D-gluconic acid + FADH2 (R01741, EC 1.1.99.3). Catalysed by gluconate 2-dehydrogenase alpha chain: LRP30_37665; gluconate 2-dehydrogenase gamma chain: LRP30_37660.
2-Dehydro-3-deoxy-D-gluconate <=> (4S)-4,6-Dihydroxy-2,5-dioxohexanoate. 2-Dehydro-3-deoxy-D-gluconate + NAD+ <=> (4S)-4,6-Dihydroxy-2,5-dioxohexanoate + NADH + H+ (R01542, EC 1.1.1.127). Catalysed by 2-dehydro-3-deoxy-D-gluconate 5-dehydrogenase: LRP30_19145.
L-Aspartate 4-semialdehyde <=> (2S,4S)-4-Hydroxy-2,3,4,5-tetrahydrodipicolinate. L-Aspartate 4-semialdehyde + Pyruvate <=> (2S,4S)-4-Hydroxy-2,3,4,5-tetrahydrodipicolinate + H2O (R10147, EC 4.3.3.7). Catalysed by 4-hydroxy-tetrahydrodipicolinate synthase: LRP30_02580, LRP30_07905, LRP30_16785, dapA (LRP30_17380), LRP30_17405, LRP30_17430, dapA (LRP30_22920), LRP30_24060, LRP30_34215.
5-Hydroxyectoine <=> (2S,3S)-2-Acetamido-3-hydroxy-4-aminobutyrate. 5-Hydroxyectoine + H2O <=> (2S,3S)-2-Acetamido-3-hydroxy-4-aminobutyrate (R13638, EC 3.5.4.44). Catalysed by ectoine hydrolase: LRP30_32735.
2-Oxohept-3-enedioate <=> 2,4-Dihydroxyhept-2-enedioate. 2-Oxohept-3-enedioate + H2O <=> 2,4-Dihydroxyhept-2-enedioate (R04132, EC 4.2.1.-). Catalysed by 2-oxo-hept-3-ene-1,7-dioate hydratase: hpaH (LRP30_02770), hpaH (LRP30_12695).
Pimeloyl-CoA <=> 6-Carboxyhex-2-enoyl-CoA. Pimeloyl-CoA + NAD+ <=> 6-Carboxyhex-2-enoyl-CoA + NADH + H+ (R05311, EC 1.3.1.62). Catalysed by pimeloyl-CoA dehydrogenase small subunit: pimD (LRP30_39280).
3-Hydroxypimeloyl-CoA <=> 3-Oxopimeloyl-CoA. 3-Hydroxypimeloyl-CoA + NAD+ <=> 3-Oxopimeloyl-CoA + NADH + H+ (R05305, EC 1.1.1.35). Catalysed by 3-hydroxyacyl-CoA dehydrogenase / enoyl-CoA hydratase / 3-hydroxybutyryl-CoA epimerase: LRP30_09965, LRP30_40250; 3-hydroxyacyl-CoA dehydrogenase: LRP30_39300.
Xanthine <=> Urate. Xanthine + NAD+ + H2O <=> Urate + NADH + H+ (R02103, EC 1.17.1.4). Catalysed by xanthine dehydrogenase YagR molybdenum-binding subunit: LRP30_08410, LRP30_09865, LRP30_14030, LRP30_15970; xanthine dehydrogenase YagS FAD-binding subunit: LRP30_08405, LRP30_09860, LRP30_14035, LRP30_15965; xanthine dehydrogenase YagT iron-sulfur-binding subunit: LRP30_08400, LRP30_09855, LRP30_14040, LRP30_15960.
5-Hydroxyisourate <=> 5-Hydroxy-2-oxo-4-ureido-2,5-dihydro-1H-imidazole-5-carboxylate. 5-Hydroxyisourate + H2O <=> 5-Hydroxy-2-oxo-4-ureido-2,5-dihydro-1H-imidazole-5-carboxylate (R06601, EC 3.5.2.17). Catalysed by 5-hydroxyisourate hydrolase: LRP30_17285.
(S)-Allantoin <=> Allantoate. (S)-Allantoin + H2O <=> Allantoate (R02425, EC 3.5.2.5). Catalysed by allantoinase: puuE (LRP30_28325).
Urea <=> HCO3- + Ammonia. Urea + 2 H2O <=> HCO3- + 2 Ammonia (R13420, EC 3.5.1.5). Catalysed by urease subunit alpha: ureC (LRP30_39025); urease subunit beta: LRP30_39040; urease subunit gamma: LRP30_39045.
Ammonia <=> L-Glutamine. ATP + L-Glutamate + Ammonia <=> ADP + Orthophosphate + L-Glutamine (R00253, EC 6.3.1.2). Catalysed by glutamine synthetase: LRP30_18375, glnA (LRP30_21800), glnA (LRP30_22420), LRP30_30310, LRP30_42175.
Allantoate <=> (S)-Ureidoglycine. Allantoate + H2O <=> (S)-Ureidoglycine + Ammonia + CO2 (R02423, EC 3.5.3.9). Catalysed by allantoate deiminase: LRP30_28245.
(S)-Ureidoglycine <=> (S)-Ureidoglycolate. (S)-Ureidoglycine + H2O <=> (S)-Ureidoglycolate + Ammonia (R05554, EC 3.5.3.26). Catalysed by (S)-ureidoglycine aminohydrolase: LRP30_24550.
(S)-Allantoin <=> (R)(-)-Allantoin (R03925, EC 5.1.99.3). Catalysed by allantoin racemase: LRP30_17315, LRP30_25655.
Urate <=> 5-Hydroxyisourate. Urate + NADH + H+ + Oxygen <=> 5-Hydroxyisourate + NAD+ + H2O (R09514, EC 1.14.13.113). Catalysed by FAD-dependent urate hydroxylase: LRP30_15470.
Acrylic acid <=> Acrylamide. Acrylic acid + Ammonia <=> Acrylamide + H2O (R05551, EC 3.5.1.4). Catalysed by amidase: LRP30_01830, LRP30_07865, LRP30_12435, LRP30_14330, LRP30_16755, LRP30_17310, LRP30_35785, LRP30_39715, LRP30_43120, LRP30_43310.
Acrylamide <=> Acrylonitrile. Acrylamide <=> Acrylonitrile + H2O (R05379, EC 4.2.1.84). Catalysed by nitrile hydratase subunit alpha: nthA (LRP30_20045); nitrile hydratase subunit beta: nthB (LRP30_20040).
3'-Phosphoadenylyl sulfate <=> Adenylyl sulfate. 3'-Phosphoadenylyl sulfate + H2O <=> Adenylyl sulfate + Orthophosphate (R00508, EC 3.1.3.7). Catalysed by 3'(2'), 5'-bisphosphate nucleotidase: cysQ (LRP30_08205).
Sulfite <=> Sulfate. Sulfite + H2O + 2 Ferricytochrome c <=> Sulfate + 2 Ferrocytochrome c + 2 H+ (R00528, EC 1.8.2.1). Catalysed by sulfite dehydrogenase (cytochrome) subunit B: LRP30_07990; sulfite dehydrogenase (cytochrome) subunit A: LRP30_07995.
O-Succinyl-L-homoserine + Hydrogen sulfide <=> L-Homocysteine + Succinate (R01288, EC 2.5.1.-). Catalysed by O-succinylhomoserine sulfhydrylase: LRP30_42025.
3-Oxoadipate <=> 2-Maleylacetate. 3-Oxoadipate + NAD+ <=> 2-Maleylacetate + NADH + H+ (R02988, EC 1.3.1.32). Catalysed by maleylacetate reductase: LRP30_14620.
3-Oxoadipate <=> 2-Maleylacetate. 3-Oxoadipate + NADP+ <=> 2-Maleylacetate + NADPH + H+ (R02989, EC 1.3.1.32). Catalysed by maleylacetate reductase: LRP30_14620.
Methanethiol <=> Hydrogen sulfide. Methanethiol + Oxygen + H2O <=> Hydrogen sulfide + Formaldehyde + Hydrogen peroxide (R01851, EC 1.8.3.4). Catalysed by methanethiol oxidase: LRP30_02630.
Methanethiol <=> Dimethyl sulfide. S-Adenosyl-L-methionine + Methanethiol <=> S-Adenosyl-L-homocysteine + Dimethyl sulfide (R11546, EC 2.1.1.334). Catalysed by methanethiol S-methyltransferase: LRP30_07715, LRP30_39970.
Anthranilate <=> Anthraniloyl-CoA. ATP + Anthranilate + CoA <=> AMP + Diphosphate + Anthraniloyl-CoA (R00982, EC 6.2.1.32). Catalysed by 2-aminobenzoate-CoA ligase: LRP30_27930.
Anthraniloyl-CoA <=> 2-Amino-5-oxocyclohex-1-enecarbonyl-CoA. Anthraniloyl-CoA + Oxygen + 2 NADH + 2 H+ <=> 2-Amino-5-oxocyclohex-1-enecarbonyl-CoA + H2O + 2 NAD+ (R03998, EC 1.14.13.40). Catalysed by anthraniloyl-CoA monooxygenase: LRP30_27955.
Anthraniloyl-CoA <=> 2-Amino-5-oxocyclohex-1-enecarbonyl-CoA. Anthraniloyl-CoA + Oxygen + 2 NADPH + 2 H+ <=> 2-Amino-5-oxocyclohex-1-enecarbonyl-CoA + H2O + 2 NADP+ (R03999, EC 1.14.13.40). Catalysed by anthraniloyl-CoA monooxygenase: LRP30_27955.
Nitrogen <=> Ammonia. 16 ATP + Nitrogen + 8 Reduced ferredoxin + 8 H+ + 16 H2O <=> 16 Orthophosphate + 16 ADP + 8 Oxidized ferredoxin + 2 Ammonia + Hydrogen (R05185, EC 1.18.6.1). Catalysed by nitrogenase molybdenum-iron protein alpha chain: nifD; nitrogenase iron protein NifH: nifH; nitrogenase molybdenum-iron protein beta chain: nifK.
Thiosulfate <=> Sulfite. Thiosulfate + Cyanide ion <=> Sulfite + Thiocyanate (R01931, EC 2.8.1.1). Catalysed by thiosulfate/3-mercaptopyruvate sulfurtransferase: LRP30_10720, LRP30_26445, sseA (LRP30_35565).
Parapyruvate <=> Pyruvate. Parapyruvate <=> 2 Pyruvate (R00008, EC 4.1.3.17). Catalysed by 4-hydroxy-4-methyl-2-oxoglutarate aldolase: LRP30_16665.
D-Glucose 1-phosphate <=> UDP-glucose. UTP + D-Glucose 1-phosphate <=> Diphosphate + UDP-glucose (R00289, EC 2.7.7.9). Catalysed by UTP--glucose-1-phosphate uridylyltransferase: LRP30_38820.
UDP-glucose <=> UDP-glucuronate. UDP-glucose + H2O + 2 NAD+ <=> UDP-glucuronate + 2 NADH + 2 H+ (R00286, EC 1.1.1.22). Catalysed by UDPglucose 6-dehydrogenase: LRP30_02230.
4-Carboxy-4-hydroxy-2-oxoadipate <=> Pyruvate + Oxaloacetate. 4-Carboxy-4-hydroxy-2-oxoadipate <=> Oxaloacetate + Pyruvate (R00350, EC 4.1.3.17). Catalysed by 4-hydroxy-4-methyl-2-oxoglutarate aldolase: LRP30_16665.
O-Phospho-L-serine <=> L-Serine. O-Phospho-L-serine + H2O <=> L-Serine + Orthophosphate (R00582, EC 3.1.3.3). Catalysed by phosphoserine phosphatase: serB (LRP30_34715).
